One subsystem of AGORA2 Streptococcus agalactiae GB00202, a genome-scale metabolic model of Streptococcus agalactiae GB00202, version 2.01: 23 reactions and 38 genes.

1. aldehyde dehydrogenase (aminoacetaldehyde, nad[c]), EC 1.2.1.3
   Aminoacetaldehyde + H2O + NAD+ <=> Glycine + 2 H+ + NADH  (cytosol)
   Genes: WP_000323650.1

2. acetate kinase, EC 2.7.2.1
   Acetate + ATP <=> Acetyl phosphate + ADP  (cytosol)
   Genes: WP_000047534.1 or SAG0315_RS114545

3. phosphotransacetylase, EC 2.3.1.8
   Acetyl-CoA + phosphate <=> Acetyl phosphate + CoA  (cytosol)
   Genes: WP_032455489.1 or SAG0315_RS116150

4. acetoin dehydrogenase, EC 1.1.1.5
   (R)-Acetoin + NAD+ => Diacetyl + H+ + NADH  (cytosol)
   Genes: SAG0315_RS115555

5. (R)-Acetoin racemase
   (R)-Acetoin <=> (S)-Acetoin  (cytosol)
   Genes: SAG0315_RS114185 or WP_000106178.1 or SAG0315_RS113985

6. alcohol dehydrogenase (glycerol), EC 1.1.1.1
   D-Glyceraldehyde + H+ + NADH <=> Glycerol + NAD+  (cytosol)
   Genes: QOR44_RS07990 [WP_001200719.1] or SAG0315_RS110875 or SAG0315_RS110870

7. S lactate acetaldehyde lyase formate forming
   L-lactate => Acetaldehyde + Formate  (cytosol)
   Genes: SAG0315_RS116715

8. acetaldehyde dehydrogenase (acetylating), EC 1.2.1.10
   Acetaldehyde + CoA + NAD+ <=> Acetyl-CoA + H+ + NADH  (cytosol)
   Genes: SAG0315_RS110870

9. Acetyl-CoA:carbon-dioxide ligase (ADP-forming), EC 6.4.1.2
   Acetyl-CoA + Carboxybiotin-carboxyl-carrier protein => Holocarboxylase (biotin covalent bound to Lys residue of apoC) + Malonyl-CoA  (cytosol)
   Genes: SAG0315_RS119855 and SAG0315_RS119860

10. L-Lactate dehydrogenase, irreversible
   2 Ferricytochrome c + L-lactate => 2 Ferrocytochrome C + 2 H+ + Pyruvate  (cytosol)
   Genes: QOR44_RS04470 [WP_000127487.1] or SAG0315_RS114945 or SAG0315_RS113205 or WP_000197055.1

11. 2-aceto-2-hydroxybutanoate synthase, EC 2.2.1.6
   2-Oxobutanoate + H+ + Pyruvate => (S)-2-Aceto-2-hydroxybutanoate + CO2  (cytosol)
   Genes: alsS [WP_000140344.1]

12. D-Lactate Dehydrogenase, EC 1.1.1.28
   D-lactate + NAD+ <=> H+ + NADH + Pyruvate  (cytosol)
   Genes: SAG0315_RS112065 or SAG0315_RS112065

13. pyruvate formate lyase, EC 2.3.1.54
   CoA + Pyruvate => Acetyl-CoA + Formate  (cytosol)
   Genes: (SAG0315_RS117580 or SAG0315_RS118435) or (SAG0315_RS111480 or SAG0315_RS118405)

14. L-Lactate dehydrogenase (ubiquinone), EC 1.1.2.3
   L-lactate + Ubiquinone-8 => Pyruvate + Ubiquinol-8  (cytosol)
   Genes: WP_000197055.1 or SAG0315_RS113205 or QOR44_RS04470 [WP_000127487.1] or SAG0315_RS114945

15. L-Lactate dehydrogenase (menaquinone), EC 1.1.2.3
   L-lactate + Menaquinone 8 => Menaquinol 8 + Pyruvate  (cytosol)
   Genes: WP_000197055.1 or SAG0315_RS113205 or QOR44_RS04470 [WP_000127487.1] or SAG0315_RS114945

16. Malic Enzyme (NADP), EC 1.1.1.40
   L-malate + NADP+ => CO2 + NADPH + Pyruvate  (cytosol)
   Genes: SAG0315_RS113590

17. phosphoenolpyruvate carboxylase, reversible, EC 4.1.1.31
   H+ + Oxaloacetate + phosphate <=> CO2 + H2O + Phosphoenolpyruvate  (cytosol)
   Genes: SAG0315_RS112380 or WP_000019267.1

18. Dihydroxyacetone phosphotransferase, EC 2.7.1.121
   glycerone + Phosphoenolpyruvate => Dihydroxyacetone phosphate + Pyruvate  (cytosol)
   Genes: SAG0315_RS117920 or SAG0315_RS117920 or SAG0315_RS117925 or SAG0315_RS117930

19. Pyrophosphate:acetate phosphotransferase
   Acetate + Diphosphate => Acetyl phosphate + phosphate  (cytosol)
   Genes: arcC [WP_001074357.1] or SAG0315_RS117350 or WP_000237846.1 or SAG0315_RS117040

20. D-Lactate dehydrogenase irreversible, EC 1.1.2.4, 1.1.2.5
   2 Ferricytochrome c + D-lactate => 2 Ferrocytochrome C + 2 H+ + Pyruvate  (cytosol)
   Genes: SAG0315_RS112065

21. Hydroxyacylglutathione Hydrolase, EC 3.1.2.6
   H2O + (R)-S-lactoylglutathionate(1-) => Reduced glutathione + H+ + D-lactate  (cytosol)
   Genes: SAG0315_RS115550

22. Lactoylglutathione Lyase, EC 4.4.1.5
   Reduced glutathione + methylglyoxal => (R)-S-lactoylglutathionate(1-)  (cytosol)
   Genes: gloA [WP_001116199.1] or SAG0315_RS114820

23. D-lactate dehydrogenase, EC 1.1.2.4
   D-lactate + Ubiquinone-8 => Pyruvate + Ubiquinol-8  (cytosol)
   Genes: SAG0315_RS112065

Subsystem: Pyruvate metabolism